blankName (SysBioChalmers/Yarrowia_Multifactor): Tryptophan metabolism
Organism: Yarrowia lipolytica CLIB122
11 reactions and 8 genes.

reaction | equation | compartment | EC | gene rule | PMID
L-tryptophan:oxygen 2,3-oxidoreductase (decyclizing) | oxygen + L-tryptophan → N-formyl-L-kynurenine | cytoplasm | - | YALI0F26455g | -
N-formyl-L-kynurenine amidohydrolase | H2O + N-formyl-L-kynurenine → H+_p+1 + formate + L-kynurenine | cytoplasm | - | YALI0E28787g | -
kynurenine 3-monooxygenase | H+_p+1 + NADPH + oxygen + L-kynurenine → H2O + NADP(+) + 3-hydroxy-L-kynurenine | cytoplasm | - | YALI0D09867g | -
3-hydroxy-L-kynurenine hydrolase | H2O + 3-hydroxy-L-kynurenine → 3-hydroxyanthranilate + L-alanine | cytoplasm | - | YALI0B22902g | -
3-hydroxyanthranilate 3,4-dioxygenase | oxygen + 3-hydroxyanthranilate → H+_p+1 + 2-amino-3-carboxymuconate-6-semialdehyde | cytoplasm | - | YALI0B02852g | -
kynurenine aminotransferase | pyruvate + L-kynurenine ⇌ L-alanine + kynurenic acid | cytoplasm | - | YALI0E28787g | -
spontaneous kynurenic acid to quinaldic acid | kynurenic acid → quinaldic acid | cytoplasm | - | - | -
kynureninase | H2O + L-kynurenine → H+_p+1 + L-alanine + anthranilate | cytoplasm | - | YALI0B22902g | -
tryptophan transaminase | 2-oxoglutarate + L-tryptophan → L-glutamate + indole-3-pyruvate | cytoplasm | - | YALI0E20977g | -
tryptophanyl-tRNA synthetase | ATP + L-tryptophan + tRNA(Trp) → AMP + diphosphate + Trp-tRNA(Trp)_C26H31N7O11PR(C5H8O6PR)n | cytoplasm | - | YALI0B08943g | -
tryptophanyl-tRNA synthetase | ATP + L-tryptophan + tRNA(Trp), mitchondrial → AMP + diphosphate + Trp-tRNA(Trp)_C26H31N7O11PR(C5H8O6PR)n | mitochondrion | - | YALI0C18425g | -